A KEGG organism pathway
Organism: Pseudarthrobacter sp. NIBRBAC000502770 (Prokaryotes > Bacteria > Actinomycetota > Pseudarthrobacter)
Derived from the reference map by orthology, which does not show that the pathway is active here.
Only part of this genome's gene assignments is listed here.

Genes
rplK (NIBR502770_12530): large subunit ribosomal protein L11 [K02867]
rplN (NIBR502770_12390): large subunit ribosomal protein L14 [K02874]
NIBR502770_12350: 50S ribosomal protein L15 [K02876]
rplP (NIBR502770_12405): large subunit ribosomal protein L16 [K02878]
NIBR502770_12365: 50S ribosomal protein L18 [K02881]
rplT (NIBR502770_04770): large subunit ribosomal protein L20 [K02887]
rplU (NIBR502770_09020): large subunit ribosomal protein L21 [K02888]
rpmB (NIBR502770_16900): large subunit ribosomal protein L28 [K02902]
NIBR502770_12440: 50S ribosomal protein L3 [K02906]
rpmD (NIBR502770_12355): large subunit ribosomal protein L30 [K02907]
rpmG (NIBR502770_16895): large subunit ribosomal protein L33 [K02913]
NIBR502770_17940: 50S ribosomal protein L34 [K02914]
rpmJ (NIBR502770_12305): large subunit ribosomal protein L36 [K02919]
rplE (NIBR502770_12380): large subunit ribosomal protein L5 [K02931]
rpsM (NIBR502770_12300): small subunit ribosomal protein S13 [K02952]
rpsN (NIBR502770_16890): small subunit ribosomal protein S14 [K02954]
rpsQ (NIBR502770_12395): small subunit ribosomal protein S17 [K02961]
rpsR (NIBR502770_17710): small subunit ribosomal protein S18 [K02963]
rpsS (NIBR502770_12420): small subunit ribosomal protein S19 [K02965]
rpsB (NIBR502770_04250): small subunit ribosomal protein S2 [K02967]
rpsC (NIBR502770_12410): small subunit ribosomal protein S3 [K02982]
rpsD (NIBR502770_08405): small subunit ribosomal protein S4 [K02986]
NIBR502770_17720: 30S ribosomal protein S6 [K02990]
rpsG (NIBR502770_12470): small subunit ribosomal protein S7 [K02992]
rpsH (NIBR502770_12375): small subunit ribosomal protein S8 [K02994]
rpsI (NIBR502770_12165): small subunit ribosomal protein S9 [K02996]

Name of this pathway: Ribosome - Pseudarthrobacter sp. NIBRBAC000502770
KEGG pathway psnb03010
Class: Genetic Information Processing > Translation
